HCN detoxification in an organism or community that the file does not name
Subsystem of Model Exported from COBRA Toolbox (emilpaulitz/PCM), a genome-scale metabolic model of an organism or community that the file does not name. It holds 4 reactions.

reaction | equation | compartment | EC | gene rule | PMID
L-asparagine hydro-lyase (3-cyanoalanine-forming) | H2O, water + 3-Cyano-L-alanine + 0.447201 prot_standard → L-Asparagine | chloroplast | 3.5.5.4, 4.2.1.65 | - | -
L-cysteine hydrogen-sulfide-lyase (adding HCN) | Cysteine + Hydrogen cyanide + 0.447201 prot_standard → H+, proton + 3-Cyano-L-alanine + Hydrosulfide | chloroplast | 4.4.1.9 | - | -
L-cysteine hydrogen-sulfide-lyase (adding HCN) (reversible) | H+, proton + 3-Cyano-L-alanine + Hydrosulfide + 0.447201 prot_standard → Cysteine + Hydrogen cyanide | chloroplast | 4.4.1.9 | - | -
Boundary reactions, chloroplast, leaves the system: Hydrogen cyanide.